One subsystem of bsubtilis (hollowjellyfish0405/GEM-Analysis-gapseq-AlphaGEM-Zebrafish), a genome-scale metabolic model of an organism or community that the file does not name: 3 reactions and 6 genes.

1. Chorismate pyruvatemutase, EC 5.4.99.5
   Chorismate -> Prephenate  (cytosol)
   Genes: sp_P45744_P45744

2. L-arogenate:2-oxoglutarate aminotransferase, EC 2.6.1.57
   Oxaloacetate + Pretyrosine <-> L-Aspartate + Prephenate  (cytosol)
   Genes: sp_O31665_O31665 or sp_P16524_P16524 or sp_P39643_P39643 or sp_P53001_P53001 or sp_Q795M6_Q795M6

3. L-arogenate:2-oxoglutarate aminotransferase, EC 2.6.1.79
   2-Oxoglutarate + Pretyrosine <-> L-Glutamate + Prephenate  (cytosol)
   Genes: sp_P16524_P16524 or sp_P53001_P53001 or sp_Q795M6_Q795M6

Subsystem: L-tyrosine biosynthesis II